KBase model GCF_000005825.2: Exchange and demand reactions
Organism: Alkalihalophilus pseudofirmus OF4
101 reactions.

Boundary reactions, extracellular space, leaves the system: Gly-Gln; ARSENOBETAINE; Amylotriose; BET; Gly-Cys; D-Mannitol; L-methionine R-oxide; Acetoacetate; Gly-Met; Maltohexaose; gly-asp-L; Vitamin B12; N-Acetyl-D-glucosamine; Butyro-betaine; Fumarate; Butyrate; Gly-Phe; Ornithine; Glycerol-3-phosphate; D-Methionine; Sorbitol; Hg2+; Sucrose; Maltose; Nitrite; Ala-His; Uracil; Ursin; Cys-Gly; L-Glutamine; L-Valine; Ala-Gln; Cd2+; BIOT; Cbl; L-alanylglycine; Ala-Leu; L-Methionine S-oxide; L-Glutamate; GLUM; L-Arabinose; Pb; L-Methionine; PAN; Arsenate; CO2; Succinate; Vitamin B12r; L-Arginine; Gly-Tyr; (R)-3-Hydroxybutanoate; ala-L-asp-L; Gly-Leu; ala-L-glu-L; L-Lysine; Nitrate; Ferrichrome; gly-glu-L; met-L-ala-L; Malonate; Xylose; L-Leucine; 4-Hydroxy-benzylalcohol; Arsenite; gly-pro-L; Glycerol; TRHL; L-Proline; Salicin; L-Isoleucine; Dulcose; D-Mannose; L-Lactate; XAN; HYXN; Choline; Formate; ala-L-Thr-L; crotonobetaine; gly-asn-L; D-Fructose.
Boundary reactions, extracellular space, both ways: Ca2+; O2; H+; Sulfate; Cl-; Mn2+; fe3; K+; Co2+; Phosphate; Cu2+; Zn2+; Mg; D-Glucose; NH3; Na+; H2O.
Boundary reactions, cytosol, leaves the system: Biomass; glycogen(n-1); S-Adenosyl-4-methylthio-2-oxobutanoate.